Cardiolipin Biosynthesis CL(a-15:0/a-17:0/21:0/25:0) (PW432314)

Organism: Mus musculus
Category: Metabolic
Propagated by homology from PW372537

Summary:
Cardiolipin (CL) is an important component of the inner mitochondrial membrane where it constitutes about 20% of the total lipid composition. It is essential for the optimal function of numerous enzymes that are involved in mitochondrial energy metabolism (Wikipedia). Cardiolipin biosynthesis occurs mainly in the mitochondria, but there also exists an alternative synthesis route for CDP-diacylglycerol that takes place in the endoplasmic reticulum. This second route may supplement this pathway. All membrane-localized enzymes are coloured dark green in the image. First, dihydroxyacetone phosphate (or glycerone phosphate) from glycolysis is used by the cytosolic enzyme glycerol-3-phosphate dehydrogenase [NAD(+)] to synthesize sn-glycerol 3-phosphate. Second, the mitochondrial outer membrane enzyme glycerol-3-phosphate acyltransferase esterifies an acyl-group to the sn-1 position of sn-glycerol 3-phosphate to form 1-acyl-sn-glycerol 3-phosphate (lysophosphatidic acid or LPA). Third, the enzyme 1-acyl-sn-glycerol-3-phosphate acyltransferase converts LPA into phosphatidic acid (PA or 1,2-diacyl-sn-glycerol 3-phosphate) by esterifying an acyl-group to the sn-2 position of the glycerol backbone. PA is then transferred to the inner mitochondrial membrane to continue cardiolipin synthesis. Fourth, magnesium-dependent phosphatidate cytidylyltransferase catalyzes the conversion of PA into CDP-diacylglycerol. Fifth, CDP-diacylglycerol--glycerol-3-phosphate 3-phosphatidyltransferase synthesizes phosphatidylglycerophosphate (PGP). Sixth, phosphatidylglycerophosphatase and protein-tyrosine phosphatase dephosphorylates PGP to form phosphatidylglycerol (PG). Last, cardiolipin synthase catalyzes the synthesis of cardiolipin by transferring a phosphatidyl group from a second CDP-diacylglycerol to PG. It requires a divalent metal cation cofactor.